Lysine metabolism in Escherichia coli KTE170
Subsystem of AGORA2 Escherichia coli KTE170, a genome-scale metabolic model of Escherichia coli KTE170, version 2.01. It holds 21 reactions and 24 genes.

- N2-Acetyl-L-aminoadipyl-delta-phosphate + Nicotinamide adenine dinucleotide phosphate - reduced => N2-Acetyl-L-aminoadipate semialdehyde + Nicotinamide adenine dinucleotide phosphate + hydrogenphosphate in the cytosol. Lysine biosynthesis AAA pathway 2/AcetylCoA to Lysine, encoded by WP_000799946.1 or WP_001289182.1 or A31O_RS03695.
- Water + Lysopine + Nicotinamide adenine dinucleotide phosphate <=> proton + L-lysine + Nicotinamide adenine dinucleotide phosphate - reduced + Pyruvate in the cytosol. N2-(D-1-carboxylethyl)-L-lysine:NADP+ oxidoreductase (L-lysine-forming), encoded by A31O_RS19965 or WP_001304841.1.
- L-lysine <=> (3S)-3,6-Diaminohexanoate in the cytosol. Lysine 2,3-aminomutase (EC 5.4.3.2), encoded by A31O_RS23485.
- proton + L-lysine => 1,5-Diaminopentane + Carbon dioxide in the cytosol. lysine decarboxylase (EC 4.1.1.18), encoded by (WP_001295380.1 or WP_000978649.1) or A31O_RS23560 or A31O_RS21120.
- 1,5-Diaminopentane + 2-Oxoglutarate => L-glutamate + Water + proton + Piperideine in the cytosol. Cadaverine aminotranferase, no gene assigned.
- 5-Aminopentanoate + 2-Oxoglutarate <=> L-glutamate + 5-Oxopentanoate in the cytosol. 5-aminopentanoate:2-oxoglutarate aminotransferase (EC 2.6.1.48), no gene assigned.
- 2-Oxoglutarate + N-Succinyl-LL-2,6-diaminoheptanedioate <=> L-glutamate + N-Succinyl-2-L-amino-6-oxoheptanedioate in the cytosol. succinyldiaminopimelate transaminase (EC 2.6.1.17), encoded by 1182737.3.4392_8.peg.
- Water + Nicotinamide adenine dinucleotide + 5-Oxopentanoate <=> Glutarate + 2 proton + Nicotinamide adenine dinucleotide - reduced in the cytosol. glutarate-semialdehyde:NAD+ oxidoreductase (EC 1.2.1.20), no gene assigned.
- ATP + Coenzyme A + Glutarate => ADP + glutaryl-CoA(5-) + hydrogenphosphate in the cytosol. glutaryl-CoA synthetase (EC 6.2.1.6), no gene assigned.
- 2 Water + Nicotinamide adenine dinucleotide + Piperideine => 5-Aminopentanoate + proton + Nicotinamide adenine dinucleotide - reduced in the cytosol. Piperideine dehydrogenase (EC 1.5.1), no gene assigned.
- L-lysine <=> D-lysine in the cytosol. Lysine racemase, encoded by A31O_RS01405 or A31O_RS09115.
- D-lysine <=> 2,5-Diaminohexanoate in the cytosol. D-2,6-Diaminohexanoic acid 5,6-aminomutase, encoded by WP_000045291.1.
- L-Aspartate 4-semialdehyde + Pyruvate <=> 4-hydroxy-tetrahydrodipicolinate + Water + proton in the cytosol. 4-hydroxy-tetrahydrodipicolinate synthase, encoded by 1182737.3.3424.peg.
- 4-hydroxy-tetrahydrodipicolinate + proton + Nicotinamide adenine dinucleotide - reduced <=> Water + Nicotinamide adenine dinucleotide + 2,3,4,5-Tetrahydrodipicolinate in the cytosol. 4-hydroxy-tetrahydrodipicolinate reductase, encoded by 1182737.3.623.peg.
- Water + Succinyl-CoA + 2,3,4,5-Tetrahydrodipicolinate => Coenzyme A + N-Succinyl-2-L-amino-6-oxoheptanedioate in the cytosol. tetrahydrodipicolinate succinylase (EC 2.3.1.117), encoded by 1182737.3.762.peg.
- Water + N6-Acetyl-LL-2,6-diaminoheptanedioate <=> LL-2,6-Diaminoheptanedioate + Acetate in the cytosol. N-acetyl-L,L-diaminopimelate deacetylase (EC 3.5.1.47), encoded by 1182737.3.4906_17.peg.
- LL-2,6-Diaminoheptanedioate <=> meso-2,6-Diaminoheptanedioate in the cytosol. diaminopimelate epimerase (EC 5.1.1.7), encoded by WP_001160654.1 or A31O_RS01575.
- meso-2,6-Diaminoheptanedioate + proton => Carbon dioxide + L-lysine in the cytosol. diaminopimelate decarboxylase (EC 4.1.1.20), encoded by 1182737.3.3119_21.peg or 1182737.3.4923_22.peg.
- S-Adenosyl-L-methionine + Peptidyl-L-lysine => Protein N6-Methyl-L-Lysine + S-Adenosyl-L-homocysteine in the cytosol. HMR 6975 (EC 2.1.1.43), encoded by A31O_RS09650.
- Protein N6-Methyl-L-Lysine + S-Adenosyl-L-methionine => Protein N6,N6-dimethyl-L-lysine + S-Adenosyl-L-homocysteine in the cytosol. S-Adenosyl-L-Methionine:Cytochrome-C-L-Lysine N6-Methyltransferase (EC 2.1.1.43), encoded by A31O_RS09650.
- Water + N-Succinyl-LL-2,6-diaminoheptanedioate => LL-2,6-Diaminoheptanedioate + Succinate in the cytosol. succinyl-diaminopimelate desuccinylase (EC 3.5.1.18), encoded by 1182737.3.3417.peg.